# Fatty acid degradation - Rhodococcus sp. JS3073
KEGG pathway rhjs00071
Organism: Rhodococcus sp. JS3073 (Prokaryotes > Bacteria > Actinomycetota > Rhodococcus)
Derived from the reference map by orthology, which does not show that the pathway is active here.
Only part of this genome's gene assignments is listed here.
Class: Metabolism > Lipid metabolism

## beta-Oxidation (module M00087, complete in this genome)
Step 1: Palmitoyl-CoA => trans-Hexadec-2-enoyl-CoA. Palmitoyl-CoA + FAD <=> trans-Hexadec-2-enoyl-CoA + FADH2 (R01279, EC 1.3.3.6, 1.3.8.7). Catalysed by acyl-CoA oxidase: OYT95_28460; acyl-CoA dehydrogenase: OYT95_03410, OYT95_04510, OYT95_07170, OYT95_07880, OYT95_07990, OYT95_12915, OYT95_15470, OYT95_15485, OYT95_15545, OYT95_15680, OYT95_17325, OYT95_18180, OYT95_19350, OYT95_19520, OYT95_22605, OYT95_23295, OYT95_24815, OYT95_24980, OYT95_26935, OYT95_26960, OYT95_29040, OYT95_29340, OYT95_31125, OYT95_35455, OYT95_36480, OYT95_37505, OYT95_38990, OYT95_39250, OYT95_41240, OYT95_42765.
Step 2: trans-Hexadec-2-enoyl-CoA <=> (S)-3-Hydroxyhexadecanoyl-CoA. (S)-3-Hydroxyhexadecanoyl-CoA <=> trans-Hexadec-2-enoyl-CoA + H2O (R04738, EC 4.2.1.17). Catalysed by enoyl-CoA hydratase: OYT95_01160, OYT95_01870, OYT95_01905, OYT95_04225, OYT95_16645, OYT95_23345, OYT95_30955; 3-hydroxyacyl-CoA dehydrogenase / enoyl-CoA hydratase / 3-hydroxybutyryl-CoA epimerase: OYT95_05975, OYT95_16045.
Step 3: (S)-3-Hydroxyhexadecanoyl-CoA <=> 3-Oxopalmitoyl-CoA. (S)-3-Hydroxyhexadecanoyl-CoA + NAD+ <=> 3-Oxopalmitoyl-CoA + NADH + H+ (R04737, EC 1.1.1.35). Catalysed by 3-hydroxyacyl-CoA dehydrogenase / enoyl-CoA hydratase / 3-hydroxybutyryl-CoA epimerase: OYT95_05975, OYT95_16045.
Step 4: 3-Oxopalmitoyl-CoA <=> Tetradecanoyl-CoA + Acetyl-CoA. Tetradecanoyl-CoA + Acetyl-CoA <=> CoA + 3-Oxopalmitoyl-CoA (R03991, EC 2.3.1.16). Catalysed by acetyl-CoA acyltransferase: OYT95_02545, OYT95_07575, OYT95_08965, OYT95_11305, OYT95_13360, OYT95_13825, OYT95_15510, OYT95_15550, OYT95_17395, OYT95_19505, OYT95_23385, OYT95_24825, OYT95_27200, OYT95_36325, OYT95_36380, OYT95_38860.
Step 5: Tetradecanoyl-CoA => trans-Tetradec-2-enoyl-CoA. Tetradecanoyl-CoA + FAD <=> trans-Tetradec-2-enoyl-CoA + FADH2 (R03990, EC 1.3.3.6, 1.3.8.7). Catalysed by acyl-CoA oxidase: OYT95_28460; acyl-CoA dehydrogenase: OYT95_03410, OYT95_04510, OYT95_07170, OYT95_07880, OYT95_07990, OYT95_12915, OYT95_15470, OYT95_15485, OYT95_15545, OYT95_15680, OYT95_17325, OYT95_18180, OYT95_19350, OYT95_19520, OYT95_22605, OYT95_23295, OYT95_24815, OYT95_24980, OYT95_26935, OYT95_26960, OYT95_29040, OYT95_29340, OYT95_31125, OYT95_35455, OYT95_36480, OYT95_37505, OYT95_38990, OYT95_39250, OYT95_41240, OYT95_42765.
Step 6: trans-Tetradec-2-enoyl-CoA <=> (S)-3-Hydroxytetradecanoyl-CoA. (S)-3-Hydroxytetradecanoyl-CoA <=> trans-Tetradec-2-enoyl-CoA + H2O (R04740, EC 4.2.1.17). Catalysed by enoyl-CoA hydratase: OYT95_01160, OYT95_01870, OYT95_01905, OYT95_04225, OYT95_16645, OYT95_23345, OYT95_30955; 3-hydroxyacyl-CoA dehydrogenase / enoyl-CoA hydratase / 3-hydroxybutyryl-CoA epimerase: OYT95_05975, OYT95_16045.
Step 7: (S)-3-Hydroxytetradecanoyl-CoA <=> 3-Oxotetradecanoyl-CoA. (S)-3-Hydroxytetradecanoyl-CoA + NAD+ <=> 3-Oxotetradecanoyl-CoA + NADH (R04739, EC 1.1.1.35). Catalysed by 3-hydroxyacyl-CoA dehydrogenase / enoyl-CoA hydratase / 3-hydroxybutyryl-CoA epimerase: OYT95_05975, OYT95_16045.
Step 8: 3-Oxotetradecanoyl-CoA <=> Lauroyl-CoA + Acetyl-CoA. Lauroyl-CoA + Acetyl-CoA <=> CoA + 3-Oxotetradecanoyl-CoA (R03858, EC 2.3.1.16). Catalysed by acetyl-CoA acyltransferase: OYT95_02545, OYT95_07575, OYT95_08965, OYT95_11305, OYT95_13360, OYT95_13825, OYT95_15510, OYT95_15550, OYT95_17395, OYT95_19505, OYT95_23385, OYT95_24825, OYT95_27200, OYT95_36325, OYT95_36380, OYT95_38860.
Step 9: Lauroyl-CoA => 2-trans-Dodecenoyl-CoA. Lauroyl-CoA + FAD <=> 2-trans-Dodecenoyl-CoA + FADH2 (R03857, EC 1.3.3.6, 1.3.8.7). Catalysed by acyl-CoA oxidase: OYT95_28460; acyl-CoA dehydrogenase: OYT95_03410, OYT95_04510, OYT95_07170, OYT95_07880, OYT95_07990, OYT95_12915, OYT95_15470, OYT95_15485, OYT95_15545, OYT95_15680, OYT95_17325, OYT95_18180, OYT95_19350, OYT95_19520, OYT95_22605, OYT95_23295, OYT95_24815, OYT95_24980, OYT95_26935, OYT95_26960, OYT95_29040, OYT95_29340, OYT95_31125, OYT95_35455, OYT95_36480, OYT95_37505, OYT95_38990, OYT95_39250, OYT95_41240, OYT95_42765.
Step 10: 2-trans-Dodecenoyl-CoA <=> (S)-3-Hydroxydodecanoyl-CoA. (S)-3-Hydroxydodecanoyl-CoA <=> 2-trans-Dodecenoyl-CoA + H2O (R04170, EC 4.2.1.17). Catalysed by enoyl-CoA hydratase: OYT95_01160, OYT95_01870, OYT95_01905, OYT95_04225, OYT95_16645, OYT95_23345, OYT95_30955; 3-hydroxyacyl-CoA dehydrogenase / enoyl-CoA hydratase / 3-hydroxybutyryl-CoA epimerase: OYT95_05975, OYT95_16045.
Step 11: (S)-3-Hydroxydodecanoyl-CoA <=> 3-Oxododecanoyl-CoA. (S)-3-Hydroxydodecanoyl-CoA + NAD+ <=> 3-Oxododecanoyl-CoA + NADH + H+ (R04741, EC 1.1.1.35). Catalysed by 3-hydroxyacyl-CoA dehydrogenase / enoyl-CoA hydratase / 3-hydroxybutyryl-CoA epimerase: OYT95_05975, OYT95_16045.
Step 12: 3-Oxododecanoyl-CoA <=> Decanoyl-CoA + Acetyl-CoA. Decanoyl-CoA + Acetyl-CoA <=> CoA + 3-Oxododecanoyl-CoA (R04742, EC 2.3.1.16). Catalysed by acetyl-CoA acyltransferase: OYT95_02545, OYT95_07575, OYT95_08965, OYT95_11305, OYT95_13360, OYT95_13825, OYT95_15510, OYT95_15550, OYT95_17395, OYT95_19505, OYT95_23385, OYT95_24825, OYT95_27200, OYT95_36325, OYT95_36380, OYT95_38860.
Step 13: Decanoyl-CoA => trans-Dec-2-enoyl-CoA. Decanoyl-CoA + FAD <=> trans-Dec-2-enoyl-CoA + FADH2 (R04754, EC 1.3.3.6, 1.3.8.7). Catalysed by acyl-CoA oxidase: OYT95_28460; acyl-CoA dehydrogenase: OYT95_03410, OYT95_04510, OYT95_07170, OYT95_07880, OYT95_07990, OYT95_12915, OYT95_15470, OYT95_15485, OYT95_15545, OYT95_15680, OYT95_17325, OYT95_18180, OYT95_19350, OYT95_19520, OYT95_22605, OYT95_23295, OYT95_24815, OYT95_24980, OYT95_26935, OYT95_26960, OYT95_29040, OYT95_29340, OYT95_31125, OYT95_35455, OYT95_36480, OYT95_37505, OYT95_38990, OYT95_39250, OYT95_41240, OYT95_42765.
Step 14: trans-Dec-2-enoyl-CoA <=> (S)-Hydroxydecanoyl-CoA. (S)-Hydroxydecanoyl-CoA <=> trans-Dec-2-enoyl-CoA + H2O (R04744, EC 4.2.1.17). Catalysed by enoyl-CoA hydratase: OYT95_01160, OYT95_01870, OYT95_01905, OYT95_04225, OYT95_16645, OYT95_23345, OYT95_30955; 3-hydroxyacyl-CoA dehydrogenase / enoyl-CoA hydratase / 3-hydroxybutyryl-CoA epimerase: OYT95_05975, OYT95_16045.
Step 15: (S)-Hydroxydecanoyl-CoA <=> 3-Oxodecanoyl-CoA. Reaction R04743.
Step 16: 3-Oxodecanoyl-CoA <=> Octanoyl-CoA + Acetyl-CoA. Octanoyl-CoA + Acetyl-CoA <=> CoA + 3-Oxodecanoyl-CoA (R03778, EC 2.3.1.16). Catalysed by acetyl-CoA acyltransferase: OYT95_02545, OYT95_07575, OYT95_08965, OYT95_11305, OYT95_13360, OYT95_13825, OYT95_15510, OYT95_15550, OYT95_17395, OYT95_19505, OYT95_23385, OYT95_24825, OYT95_27200, OYT95_36325, OYT95_36380, OYT95_38860.
Step 17: Octanoyl-CoA => trans-Oct-2-enoyl-CoA. Octanoyl-CoA + FAD <=> trans-Oct-2-enoyl-CoA + FADH2 (R03777, EC 1.3.3.6, 1.3.8.7). Catalysed by acyl-CoA oxidase: OYT95_28460; acyl-CoA dehydrogenase: OYT95_03410, OYT95_04510, OYT95_07170, OYT95_07880, OYT95_07990, OYT95_12915, OYT95_15470, OYT95_15485, OYT95_15545, OYT95_15680, OYT95_17325, OYT95_18180, OYT95_19350, OYT95_19520, OYT95_22605, OYT95_23295, OYT95_24815, OYT95_24980, OYT95_26935, OYT95_26960, OYT95_29040, OYT95_29340, OYT95_31125, OYT95_35455, OYT95_36480, OYT95_37505, OYT95_38990, OYT95_39250, OYT95_41240, OYT95_42765.
Step 18: trans-Oct-2-enoyl-CoA <=> (S)-3-Hydroxyoctanoyl-CoA. (S)-3-Hydroxyoctanoyl-CoA <=> trans-Oct-2-enoyl-CoA + H2O (R04746, EC 4.2.1.17). Catalysed by enoyl-CoA hydratase: OYT95_01160, OYT95_01870, OYT95_01905, OYT95_04225, OYT95_16645, OYT95_23345, OYT95_30955; 3-hydroxyacyl-CoA dehydrogenase / enoyl-CoA hydratase / 3-hydroxybutyryl-CoA epimerase: OYT95_05975, OYT95_16045.
Step 19: (S)-3-Hydroxyoctanoyl-CoA <=> 3-Oxooctanoyl-CoA. (S)-3-Hydroxyoctanoyl-CoA + NAD+ <=> 3-Oxooctanoyl-CoA + NADH + H+ (R04745, EC 1.1.1.35). Catalysed by 3-hydroxyacyl-CoA dehydrogenase / enoyl-CoA hydratase / 3-hydroxybutyryl-CoA epimerase: OYT95_05975, OYT95_16045.
Step 20: 3-Oxooctanoyl-CoA <=> Hexanoyl-CoA + Acetyl-CoA. Hexanoyl-CoA + Acetyl-CoA <=> CoA + 3-Oxooctanoyl-CoA (R04747, EC 2.3.1.16). Catalysed by acetyl-CoA acyltransferase: OYT95_02545, OYT95_07575, OYT95_08965, OYT95_11305, OYT95_13360, OYT95_13825, OYT95_15510, OYT95_15550, OYT95_17395, OYT95_19505, OYT95_23385, OYT95_24825, OYT95_27200, OYT95_36325, OYT95_36380, OYT95_38860.
Step 21: Hexanoyl-CoA => trans-Hex-2-enoyl-CoA. Hexanoyl-CoA + FAD <=> trans-Hex-2-enoyl-CoA + FADH2 (R04751, EC 1.3.3.6, 1.3.8.1, 1.3.8.7). Catalysed by acyl-CoA oxidase: OYT95_28460; butyryl-CoA dehydrogenase: OYT95_38950; acyl-CoA dehydrogenase: OYT95_03410, OYT95_04510, OYT95_07170, OYT95_07880, OYT95_07990, OYT95_12915, OYT95_15470, OYT95_15485, OYT95_15545, OYT95_15680, OYT95_17325, OYT95_18180, OYT95_19350, OYT95_19520, OYT95_22605, OYT95_23295, OYT95_24815, OYT95_24980, OYT95_26935, OYT95_26960, OYT95_29040, OYT95_29340, OYT95_31125, OYT95_35455, OYT95_36480, OYT95_37505, OYT95_38990, OYT95_39250, OYT95_41240, OYT95_42765.
Step 22: trans-Hex-2-enoyl-CoA <=> (S)-Hydroxyhexanoyl-CoA. (S)-Hydroxyhexanoyl-CoA <=> trans-Hex-2-enoyl-CoA + H2O (R04749, EC 4.2.1.17). Catalysed by enoyl-CoA hydratase: OYT95_01160, OYT95_01870, OYT95_01905, OYT95_04225, OYT95_16645, OYT95_23345, OYT95_30955; 3-hydroxyacyl-CoA dehydrogenase / enoyl-CoA hydratase / 3-hydroxybutyryl-CoA epimerase: OYT95_05975, OYT95_16045.
Step 23: (S)-Hydroxyhexanoyl-CoA <=> 3-Oxohexanoyl-CoA. (S)-Hydroxyhexanoyl-CoA + NAD+ <=> 3-Oxohexanoyl-CoA + NADH + H+ (R04748, EC 1.1.1.35). Catalysed by 3-hydroxyacyl-CoA dehydrogenase / enoyl-CoA hydratase / 3-hydroxybutyryl-CoA epimerase: OYT95_05975, OYT95_16045.
Step 24: 3-Oxohexanoyl-CoA <=> Butanoyl-CoA + Acetyl-CoA. Acetyl-CoA + Butanoyl-CoA <=> CoA + 3-Oxohexanoyl-CoA (R01177, EC 2.3.1.16, 2.3.1.9). Catalysed by acetyl-CoA C-acetyltransferase: OYT95_05980, OYT95_07440, OYT95_08170, OYT95_10250, OYT95_10615, OYT95_13335, OYT95_16050, OYT95_17710, OYT95_20295, OYT95_21020, OYT95_22895, OYT95_22905, OYT95_25950, OYT95_29335, OYT95_30520, OYT95_31380, OYT95_32085, OYT95_34845, OYT95_39290, OYT95_41560, OYT95_41885; acetyl-CoA acyltransferase: OYT95_02545, OYT95_07575, OYT95_08965, OYT95_11305, OYT95_13360, OYT95_13825, OYT95_15510, OYT95_15550, OYT95_17395, OYT95_19505, OYT95_23385, OYT95_24825, OYT95_27200, OYT95_36325, OYT95_36380, OYT95_38860.
Step 25: Butanoyl-CoA => Crotonoyl-CoA. Butanoyl-CoA + FAD <=> FADH2 + Crotonoyl-CoA (R01175, EC 1.3.3.6, 1.3.8.1, 1.3.8.7). Catalysed by acyl-CoA oxidase: OYT95_28460; butyryl-CoA dehydrogenase: OYT95_38950; acyl-CoA dehydrogenase: OYT95_03410, OYT95_04510, OYT95_07170, OYT95_07880, OYT95_07990, OYT95_12915, OYT95_15470, OYT95_15485, OYT95_15545, OYT95_15680, OYT95_17325, OYT95_18180, OYT95_19350, OYT95_19520, OYT95_22605, OYT95_23295, OYT95_24815, OYT95_24980, OYT95_26935, OYT95_26960, OYT95_29040, OYT95_29340, OYT95_31125, OYT95_35455, OYT95_36480, OYT95_37505, OYT95_38990, OYT95_39250, OYT95_41240, OYT95_42765.
Step 26: Crotonoyl-CoA <=> (S)-3-Hydroxybutanoyl-CoA. (S)-3-Hydroxybutanoyl-CoA <=> Crotonoyl-CoA + H2O (R03026, EC 4.2.1.17). Catalysed by enoyl-CoA hydratase: OYT95_01160, OYT95_01870, OYT95_01905, OYT95_04225, OYT95_16645, OYT95_23345, OYT95_30955; 3-hydroxyacyl-CoA dehydrogenase / enoyl-CoA hydratase / 3-hydroxybutyryl-CoA epimerase: OYT95_05975, OYT95_16045.
Step 27: (S)-3-Hydroxybutanoyl-CoA <=> Acetoacetyl-CoA. (S)-3-Hydroxybutanoyl-CoA + NAD+ <=> Acetoacetyl-CoA + NADH + H+ (R01975, EC 1.1.1.35). Catalysed by 3-hydroxyacyl-CoA dehydrogenase / enoyl-CoA hydratase / 3-hydroxybutyryl-CoA epimerase: OYT95_05975, OYT95_16045.
Step 28: Acetoacetyl-CoA <=> Acetyl-CoA. 2 Acetyl-CoA <=> CoA + Acetoacetyl-CoA (R00238, EC 2.3.1.16, 2.3.1.9). Catalysed by acetyl-CoA C-acetyltransferase: OYT95_05980, OYT95_07440, OYT95_08170, OYT95_10250, OYT95_10615, OYT95_13335, OYT95_16050, OYT95_17710, OYT95_20295, OYT95_21020, OYT95_22895, OYT95_22905, OYT95_25950, OYT95_29335, OYT95_30520, OYT95_31380, OYT95_32085, OYT95_34845, OYT95_39290, OYT95_41560, OYT95_41885; acetyl-CoA acyltransferase: OYT95_02545, OYT95_07575, OYT95_08965, OYT95_11305, OYT95_13360, OYT95_13825, OYT95_15510, OYT95_15550, OYT95_17395, OYT95_19505, OYT95_23385, OYT95_24825, OYT95_27200, OYT95_36325, OYT95_36380, OYT95_38860.

## Further reactions
- Hexadecanoic acid <=> Palmitoyl-CoA. ATP + Hexadecanoic acid + CoA <=> AMP + Palmitoyl-CoA + Diphosphate (R01280, EC 6.2.1.3). Catalysed by long-chain-fatty-acid---CoA ligase: OYT95_06395, OYT95_25350, OYT95_33230.
- (S)-3-Hydroxybutanoyl-CoA <=> (R)-3-Hydroxybutanoyl-CoA (R03276, EC 5.1.2.3). Catalysed by 3-hydroxyacyl-CoA dehydrogenase / enoyl-CoA hydratase / 3-hydroxybutyryl-CoA epimerase: OYT95_05975, OYT95_16045.
- Glutaryl-CoA => Crotonoyl-CoA. Glutaryl-CoA + FAD <=> FADH2 + Crotonoyl-CoA + CO2 (R02487, EC 1.3.8.6). Catalysed by glutaryl-CoA dehydrogenase: OYT95_01510, OYT95_27150, OYT95_35190.
- Primary alcohol <=> Aldehyde. Primary alcohol + NAD+ <=> Aldehyde + NADH + H+ (R00623, EC 1.1.1.1). Catalysed by alcohol dehydrogenase: OYT95_37375; S-(hydroxymethyl)glutathione dehydrogenase / alcohol dehydrogenase: OYT95_15570, OYT95_32805, OYT95_38980; alcohol dehydrogenase, propanol-preferring: OYT95_12900, OYT95_27925.
- Aldehyde <=> Fatty acid. Aldehyde + NAD+ + H2O <=> Fatty acid + NADH + H+ (R00631, EC 1.2.1.3). Catalysed by aldehyde dehydrogenase (NAD+): OYT95_00925, OYT95_01130, OYT95_02165, OYT95_10320, OYT95_10705, OYT95_13440, OYT95_15575, OYT95_21670, OYT95_22310, OYT95_22575, OYT95_22715, OYT95_22810, OYT95_23080, OYT95_23115, OYT95_23910, OYT95_24740, OYT95_29930, OYT95_35435, OYT95_35625, OYT95_36145, OYT95_37310, OYT95_38785, OYT95_38975, OYT95_39200, OYT95_40065, OYT95_40070, OYT95_40590, OYT95_42575.
- Fatty acid => omega-Hydroxy fatty acid. Fatty acid + Oxygen + 2 Reduced rubredoxin + 2 H+ <=> omega-Hydroxy fatty acid + 2 Oxidized rubredoxin + H2O (R01347, EC 1.14.15.3). Catalysed by alkane 1-monooxygenase: OYT95_25860.
- Reduced rubredoxin + Alkane => Primary alcohol + Oxidized rubredoxin. Alkane + 2 Reduced rubredoxin + Oxygen + 2 H+ <=> 2 Oxidized rubredoxin + Primary alcohol + H2O (R02281, EC 1.14.15.3). Catalysed by alkane 1-monooxygenase: OYT95_25860.

## Modules complete in this genome
- beta-Oxidation, acyl-CoA synthesis (M00086)
- beta-Oxidation (M00087)
